AGORA2 Coprococcus nov ERR2221394: Starch and sucrose metabolism
Organism: Coprococcus nov ERR2221394
20 reactions and 17 genes.

reaction | equation | compartment | EC | gene rule | PMID
1,4-beta-D-Glucan glucohydrolase | cellobiose + H2O -> 2 D-glucose | cytosol | 3.2.1.21 | ERR2221394.contigs.RAST.CDS.2512 or ERR2221394.contigs.RAST.CDS.3685 | -
beta-glucosidase (methyl-alpha-D-glucoside) | H2O + alpha-Methyl-D-glucoside <-> D-glucose + methanol | cytosol | 3.2.1.21 | ERR2221394.contigs.RAST.CDS.2512 or ERR2221394.contigs.RAST.CDS.3685 | -
beta-glucosidase | H2O + beta-Methylglucoside <-> D-glucose + methanol | cytosol | 3.2.1.21 | ERR2221394.contigs.RAST.CDS.3685 or ERR2221394.contigs.RAST.CDS.2512 | -
Maltodextrin glucosidase (dextrin) | Dextrin + 5 H2O -> 6 D-glucose | cytosol | 3.2.1.20 | ERR2221394.contigs.RAST.CDS.2227 | -
beta-fructofuranosidase | H2O + Sucrose 6-phosphate -> D-Fructose + D-Glucose 6-phosphate | cytosol | 3.2.1.26 | ERR2221394.contigs.RAST.CDS.3141 or ERR2221394.contigs.RAST.CDS.859 or ERR2221394.contigs.RAST.CDS.2637 or ERR2221394.contigs.RAST.CDS.2638 or ERR2221394.contigs.RAST.CDS.769 or ERR2221394.contigs.RAST.CDS.921 | -
glycogen synthase (ADPGlc) | ADP alpha-D-glucoside(2-) -> ADP + Glycogen + H+ | cytosol | 2.4.1.21 | ERR2221394.contigs.RAST.CDS.2728 | -
glycogen phosphorylase | Glycogen + phosphate -> D-Glucose 1-phosphate | cytosol | - | ERR2221394.contigs.RAST.CDS.1900 or ERR2221394.contigs.RAST.CDS.2494 | -
Isomaltose 6-alpha-D-glucanohydrolase | H2O + Isomaltose, Brachiose -> 2 D-glucose | cytosol | 3.2.1.10 | ERR2221394.contigs.RAST.CDS.2227 | -
trehalose-6-phosphate hydrolase | H2O + alpha,alpha-Trehalose 6-phosphate -> D-Glucose 6-phosphate + D-glucose | cytosol | 3.2.1.93 | ERR2221394.contigs.RAST.CDS.2305 | -
Amylomaltase (maltotriose) | Maltose + maltotriose -> D-glucose + Maltotetraose | cytosol | 2.4.1.25 | ERR2221394.contigs.RAST.CDS.2495 | -
Amylomaltase (maltotetraose) | Maltose + Maltotetraose -> D-glucose + maltopentaose | cytosol | 2.4.1.25 | ERR2221394.contigs.RAST.CDS.2495 | -
Amylomaltase (maltopentaose) | Maltose + maltopentaose -> D-glucose + Maltohexaose | cytosol | 2.4.1.25 | ERR2221394.contigs.RAST.CDS.2495 | -
Amylomaltase (maltohexaose) | Maltose + Maltohexaose -> D-glucose + maltoheptaose | cytosol | 2.4.1.25 | ERR2221394.contigs.RAST.CDS.2495 | -
Maltodextrin glucosidase (maltoheptaose) | H2O + maltoheptaose -> D-glucose + Maltohexaose | cytosol | 3.2.1.1 | ERR2221394.contigs.RAST.CDS.2227 | -
Maltodextrin glucosidase (maltohexaose) | H2O + Maltohexaose -> D-glucose + maltopentaose | cytosol | 3.2.1.1 | ERR2221394.contigs.RAST.CDS.2227 | -
Maltodextrin glucosidase (maltopentaose) | H2O + maltopentaose -> D-glucose + Maltotetraose | cytosol | 3.2.1.1 | ERR2221394.contigs.RAST.CDS.2227 | -
Maltodextrin glucosidase (maltotetraose) | H2O + Maltotetraose -> D-glucose + maltotriose | cytosol | 3.2.1.1 | ERR2221394.contigs.RAST.CDS.2227 | -
Maltodextrin Glucosidase (Maltotriose) | H2O + maltotriose -> D-glucose + Maltose | cytosol | 3.2.1.20 | ERR2221394.contigs.RAST.CDS.2227 | -
Alpha-Glucosidase | H2O + Maltose -> 2 D-glucose | cytosol | 3.2.1.20 | ERR2221394.contigs.RAST.CDS.2227 or ERR2221394.contigs.RAST.CDS.3702 or ERR2221394.contigs.RAST.CDS.418 | -
maltose O-acetyltransferase | Acetyl-CoA + Maltose <-> Acetyl-maltose + CoA | cytosol | 2.3.1.79 | ERR2221394.contigs.RAST.CDS.3154 | -